Organism: Saccharomyces cerevisiae
Category: Metabolic

## Summary
The biosynthesis of cardiolipin (CL) begins in the endoplasmic reticulum. Glycerone phosphate interacts with an NADPH resulting in the release of NADP and glycerol 3-phosphate. Glycerol 3-phosphate reacts with glycerol-3-phosphate O-acyltransferase resulting in the release of 1-acyl-sn-glycerol 3-phosphate (lysophosphatidic acid or LysoPA). The resulting compound reacts with an acyl-CoA via lysophosphatidate acyltransferase, resulting in the release of a phosphatidic acid (PA or 1,2-diacyl-sn-glycerol 3-phosphate). Phosphatidic acid is transported to the mitochondrial outer membrane. Once in, it gets transported into the mitochondrial inner membrane. The phosphatidic acid reacts with cytidine triphosphate through a phosphatidate cytidyltransferase resulting in the release of a CDP-diacylglycerol (CDP-DG). The resulting compound reacts with a glycerol 3-phosphate through a CDP-diacylglycerol-glycerol-3-phosphate 3-phosphatidyltransferase resulting in the release of cytidine monophosphate and phosphatidylglycerophosphate (PGP). PGP reacts with phosphatidylglycerophosphatase GEP4 resulting in the release of phosphatidylglycerol (PG). PG reacts with a CDP-DG through a cardiolipin synthase resulting in the release of CL and cytidine monophosphate. Cardiolipin remodelling begins with the removal of an acyl chain to form 1-monolysocardiolipin (1-MLCL) via the lipase Cld1p. This is followed by the enzyme Taz1p transferring an acyl chain from a phospholipid (e.g. phosphatidylcholine) to reform cardiolipin.

## Proteins
Glycerol-3-phosphate O-acyltransferase 2 (GPT2, P36148); Glycerol-3-phosphate O-acyltransferase 1 (SCT1, P32784); acyl-CoA:lyso-phospholipid acyltransferase (ALE1, Q08548); Probable 1-acyl-sn-glycerol-3-phosphate acyltransferase (SLC1, P33333); Lipase 4 (TGL4, P36165); Lysophosphatidic acid:oleoyl-CoA acyltransferase 1 (LOA1, Q06508); Lipase 5 (TGL5, Q12043); CDP-diacylglycerol--glycerol-3-phosphate 3-phosphatidyltransferase (PGS1, P25578); Phosphatidate cytidylyltransferase, mitochondrial (TAM41, P53230); Phosphatidylglycerophosphatase GEP4, mitochondrial (GEP4, P38812); Protein UPS1, mitochondrial (UPS1, Q05776); Mitochondrial distribution and morphology protein 34 (MDM34, P53083); Phosphatidate cytidylyltransferase (CDS1, P38221); Mitochondrial distribution and morphology protein 35 (MDM35, O60200); Maintenance of mitochondrial morphology protein 1 (MMM1, P41800); Mitochondrial distribution and morphology protein 10 (MDM10, P18409); Mitochondrial distribution and morphology protein 12 (MDM12, Q92328); Cardiolipin synthase (CMP-forming) (CRD1, Q07560); lipase Cldp1 (CENPK1137D_3078, N1P9W4); transacylase Taz1p (CENPK1137D_1833, N1NWI7)

## Metabolites
(2E)-Hexadecenoyl-CoA; 1-MLCL(0:0/16:0/16:0/16:0); 1-palmitoylglycerol 3-phosphate; 2-MLCL(16:0/16:0/16:0/0:0); CDP-DG(14:1(11Z)/16:1(11Z)); CDP-DG(16:0/16:0); CL(14:1(11Z)/16:1(11Z)/20:1(13Z)/22:1(11Z)); Coenzyme A; Cytidine monophosphate; Cytidine triphosphate; Glycerol 3-phosphate; Glycerone phosphate; Hydrogen Ion; NADP; NADPH; PA(14:1(11Z)/16:1(11Z)); PG(14:1(11Z)/16:1(11Z)); PGP(14:1(11Z)/16:1(11Z)); Palmityl-CoA; Phosphate; Pyrophosphate; Water

## Reactions
1. Hydrogen Ion + Glycerone phosphate + NADPH => NADP + Glycerol 3-phosphate
2. (2E)-Hexadecenoyl-CoA + Glycerol 3-phosphate => Coenzyme A + 1-palmitoylglycerol 3-phosphate; enzyme: Glycerol-3-phosphate O-acyltransferase (GPT2, SCT1)
3. Palmityl-CoA + 1-palmitoylglycerol 3-phosphate => Coenzyme A + PA(14:1(11Z)/16:1(11Z)); enzyme: oleoyl-CoA: lysophosphatidate acyltransferase (LOA1, ALE1, TGL4, SLC1, TGL5)
4. Transport: PA(14:1(11Z)/16:1(11Z)) [Endoplasmic Reticulum] => PA(14:1(11Z)/16:1(11Z)) [Mitochondrial Outer Membrane]; transporter: ERMES COMPLEX (MMM1, MDM12, MDM10, MDM34)
5. Transport: PA(14:1(11Z)/16:1(11Z)) [Mitochondrial Outer Membrane] => PA(14:1(11Z)/16:1(11Z)) [Inner Membrane]; transporter: Ups1/Mdm35p heterodimer (UPS1, MDM35)
6. Cytidine triphosphate + Hydrogen Ion + PA(14:1(11Z)/16:1(11Z)) => CDP-DG(14:1(11Z)/16:1(11Z)) + Pyrophosphate; enzyme: Phosphatidate cytidylyltransferase (CDS1, TAM41); EC 2.7.7.41
7. CDP-DG(14:1(11Z)/16:1(11Z)) + Glycerol 3-phosphate => Cytidine monophosphate + Hydrogen Ion + PGP(14:1(11Z)/16:1(11Z)); enzyme: CDP-diacylglycerol--glycerol-3-phosphate 3-phosphatidyltransferase (PGS1); EC 2.7.8.5
8. Water + PGP(14:1(11Z)/16:1(11Z)) => PG(14:1(11Z)/16:1(11Z)) + Phosphate; enzyme: Phosphatidylglycerophosphatase GEP4, mitochondrial (GEP4); EC 3.1.3.27
9. PG(14:1(11Z)/16:1(11Z)) + CDP-DG(16:0/16:0) => Cytidine monophosphate + CL(14:1(11Z)/16:1(11Z)/20:1(13Z)/22:1(11Z)) + Hydrogen Ion; enzyme: Cardiolipin synthase (CMP-forming) (CRD1); EC 2.7.8.41
10. CL(14:1(11Z)/16:1(11Z)/20:1(13Z)/22:1(11Z)) => CL(14:1(11Z)/16:1(11Z)/20:1(13Z)/22:1(11Z)) (the change is not specified)
11. CL(14:1(11Z)/16:1(11Z)/20:1(13Z)/22:1(11Z)) => 1-MLCL(0:0/16:0/16:0/16:0); enzyme: lipase Cldp1 (CENPK1137D_3078)
12. 1-MLCL(0:0/16:0/16:0/16:0) => 2-MLCL(16:0/16:0/16:0/0:0)
13. 2-MLCL(16:0/16:0/16:0/0:0) => 2-MLCL(16:0/16:0/16:0/0:0) (the change is not specified)
14. 2-MLCL(16:0/16:0/16:0/0:0) => CL(14:1(11Z)/16:1(11Z)/20:1(13Z)/22:1(11Z)); enzyme: transacylase Taz1p (CENPK1137D_1833)

Pathway: Cardiolipin Biosynthesis CL(14:1(11Z)/16:1(11Z)/20:1(13Z)/22:1(11Z)) (SMP0009287, PW010145)